One subsystem of Path2Models BMID000000140830, a genome-scale metabolic model of Ferroglobus placidus (strain DSM 10642 / AEDII12DO): 6 reactions and 6 genes.
The model assigns no subsystems; reactions are grouped by the KEGG pathway of their KEGG reaction, so a group may be only a fragment of its pathway. Arrows are two-way because the pipeline did not curate directions.

1. S-adenosylmethioninamine:spermidine 3-aminopropyltransferase, EC 2.5.1.16, 2.5.1.22
   H(+) + 5'-S-methyl-5'-thioadenosine + spermine(4+) <-> spermidine(3+) + S-adenosylmethioninaminium  (intracellular)
   Genes: speE [Ferp_0306]
   KEGG R02869

2. S-adenosylmethioninamine:putrescine 3-aminopropyltransferase, EC 2.5.1.16
   H(+) + spermidine(3+) + 5'-S-methyl-5'-thioadenosine <-> putrescine + S-adenosylmethioninaminium  (intracellular)
   Genes: speE [Ferp_0306] or MetaCyc_GHX0_313_MONOMER
   KEGG R01920

3. S-adenosylmethioninamine:cadaverine 3-aminopropyltransferase, EC 2.5.1.16
   H(+) + 5'-S-methyl-5'-thioadenosine + aminopropylcadaverine <-> S-adenosylmethioninaminium + cadaverine  (intracellular)
   Genes: speE [Ferp_0306]
   KEGG R08359

4. Isocitrate:NADP+ oxidoreductase (decarboxylating), EC 1.1.1.42
   CO(2) + 2-oxoglutarate + NADPH <-> NADP(+) + isocitrate(3-)  (intracellular)
   Genes: icd [Ferp_0862]
   KEGG R00267

5. L-glutamate:L-cysteine gamma-ligase (ADP-forming), EC 6.3.2.2
   H(+) + L-gamma-glutamyl-L-cysteinate(1-) + ADP + phosphate <-> ATP + L-cysteine zwitterion + L-glutamate  (intracellular)
   Genes: MetaCyc_GHX0_2219_MONOMER
   KEGG R00894

6. 5-oxo-L-proline amidohydrolase (ATP-hydrolysing), EC 3.5.2.9
   2 H2O + ATP + 5-oxo-L-prolinate <-> H(+) + ADP + L-glutamate + phosphate  (intracellular)
   Genes: MetaCyc_GHX0_666_MONOMER or MetaCyc_GHX0_2377_MONOMER
   KEGG R00251

Genes: speE, MetaCyc_GHX0_313_MONOMER, icd, MetaCyc_GHX0_2219_MONOMER, MetaCyc_GHX0_666_MONOMER, MetaCyc_GHX0_2377_MONOMER

Subsystem: Glutathione metabolism